Pathway: Porphyrin metabolism - Rhodococcus sp. ZPP
KEGG pathway rhzp00860
Organism: Rhodococcus sp. ZPP (Prokaryotes > Bacteria > Actinomycetota > Rhodococcus)
Genes are placed on KEGG's reference pathway by orthology. The organism may not use every step.
Only part of this genome's gene assignments is listed here.
Class: Metabolism > Metabolism of cofactors and vitamins

Porphyrins are a group of chemical compounds with the backbone ring structure consisting of four linked pyrrole units. Metal complexes of porphyrins, as well as those of corrinoids with the one-carbon shorter ring structure, play important biological roles. They include iron-containing heme, magnesium-containing chlorophyll, nickel-containing coenzyme F430 and cobalt-containing cobamide (such as vitamin B12 coenzyme) as shown in this map.

Cobalamin biosynthesis, cobyrinate a,c-diamide => cobalamin (module M00122, complete in this genome):
Step 1: Cob(II)yrinate a,c diamide => Adenosyl cobyrinate a,c diamide. 2 ATP + 2 Cob(II)yrinate a,c diamide + [Reduced NADPH---hemoprotein reductase] <=> 2 Triphosphate + 2 Adenosyl cobyrinate a,c diamide + [Oxidized NADPH---hemoprotein reductase] (R12184, EC 2.5.1.17). Catalysed by cob(I)alamin adenosyltransferase: cobO (HYG77_29215).
Step 2: Adenosyl cobyrinate a,c diamide => Adenosyl cobyrinate hexaamide. Reaction R05225.
Step 3: Adenosyl cobyrinate hexaamide => Adenosyl cobinamide. Reaction R07302.
Step 4: Adenosyl cobinamide => Adenosyl cobinamide phosphate. Adenosyl cobinamide + ATP <=> Adenosyl cobinamide phosphate + ADP (R05221, EC 2.7.1.156). Catalysed by adenosylcobinamide kinase / adenosylcobinamide-phosphate guanylyltransferase: cobU (HYG77_03350). Alternatively: Adenosyl cobinamide + GTP <=> Adenosyl cobinamide phosphate + GDP (R06558, EC 2.7.1.156). Catalysed by adenosylcobinamide kinase / adenosylcobinamide-phosphate guanylyltransferase: cobU.
Step 5: Adenosyl cobinamide phosphate => Adenosine-GDP-cobinamide. Adenosyl cobinamide phosphate + GTP <=> Adenosine-GDP-cobinamide + Diphosphate (R05222, EC 2.7.7.62). Catalysed by adenosylcobinamide kinase / adenosylcobinamide-phosphate guanylyltransferase: cobU.
Step 6: New starting compound: Dimethylbenzimidazole => N1-(5-Phospho-alpha-D-ribosyl)-5,6-dimethylbenzimidazole. Nicotinate D-ribonucleotide + Dimethylbenzimidazole <=> Nicotinate + N1-(5-Phospho-alpha-D-ribosyl)-5,6-dimethylbenzimidazole + H+ (R04148, EC 2.4.2.21). Catalysed by nicotinate-nucleotide--dimethylbenzimidazole phosphoribosyltransferase: cobT (HYG77_03355).
Step 7: N1-(5-Phospho-alpha-D-ribosyl)-5,6-dimethylbenzimidazole => alpha-Ribazole. Reaction R04594.
Step 8: Adenosine-GDP-cobinamide + alpha-Ribazole => Cobamide coenzyme. Reaction R05223.

Siroheme biosynthesis, glutamyl-tRNA => siroheme (module M00846, partly present):
Step 1: L-Glutamyl-tRNA(Glu) => (S)-4-Amino-5-oxopentanoate. Reaction R04109.
Step 2: (S)-4-Amino-5-oxopentanoate => 5-Aminolevulinate. Reaction R02272.
Step 3: 5-Aminolevulinate => Porphobilinogen. 2 5-Aminolevulinate <=> Porphobilinogen + 2 H2O (R00036, EC 4.2.1.24). Catalysed by porphobilinogen synthase: hemB (HYG77_07990).
Step 4: Porphobilinogen => Hydroxymethylbilane. 4 Porphobilinogen + H2O <=> Hydroxymethylbilane + 4 Ammonia (R00084, EC 2.5.1.61). Catalysed by hydroxymethylbilane synthase: hemC (HYG77_08000).
Step 5: Hydroxymethylbilane => Uroporphyrinogen III. Reaction R03165.
Step 6: Uroporphyrinogen III => Precorrin 2. 2 S-Adenosyl-L-methionine + Uroporphyrinogen III <=> 2 S-Adenosyl-L-homocysteine + Precorrin 2 (R03194, EC 2.1.1.107). Catalysed by uroporphyrin-III C-methyltransferase / precorrin-2 dehydrogenase / sirohydrochlorin ferrochelatase: cobA (HYG77_29230).
Step 7: Precorrin 2 => Sirohydrochlorin. Precorrin 2 + NAD+ <=> Sirohydrochlorin + NADH + H+ (R03947, EC 1.3.1.76). Catalysed by uroporphyrin-III C-methyltransferase / precorrin-2 dehydrogenase / sirohydrochlorin ferrochelatase: cobA.
Step 8: Sirohydrochlorin => Siroheme. Siroheme + 2 H+ <=> Fe2+ + Sirohydrochlorin (R02864, EC 4.99.1.4). Catalysed by uroporphyrin-III C-methyltransferase / precorrin-2 dehydrogenase / sirohydrochlorin ferrochelatase: cobA.

Further reactions:
Cobalt-sirohydrochlorin => Cobalt-factor III. Cobalt-sirohydrochlorin + S-Adenosyl-L-methionine <=> Cobalt-factor III + S-Adenosyl-L-homocysteine (R05808, EC 2.1.1.151). Catalysed by precorrin-2 C20-methyltransferase / precorrin-3B C17-methyltransferase: HYG77_01765.
Cobalt-precorrin 4 => Cobalt-precorrin 5A. Cobalt-precorrin 4 + S-Adenosyl-L-methionine <=> Cobalt-precorrin 5A + S-Adenosyl-L-homocysteine (R05810, EC 2.1.1.271). Catalysed by precorrin-4/cobalt-precorrin-4 C11-methyltransferase: cobM (HYG77_01815).
Cobalt-dihydro-precorrin 6 => Cobalt-precorrin 7. Cobalt-dihydro-precorrin 6 + S-Adenosyl-L-methionine <=> Cobalt-precorrin 7 + S-Adenosyl-L-homocysteine + CO2 (R07774, EC 2.1.1.196). Catalysed by precorrin-6B C5,15-methyltransferase / cobalt-precorrin-6B C5,C15-methyltransferase: cbiE (HYG77_01820).
Cobalt-precorrin 7 => Cobalt-precorrin 8. Cobalt-precorrin 7 + S-Adenosyl-L-methionine <=> Cobalt-precorrin 8 + S-Adenosyl-L-homocysteine (R07775, EC 2.1.1.289). Catalysed by precorrin-6B C5,15-methyltransferase / cobalt-precorrin-6B C5,C15-methyltransferase: cbiE.
Precorrin 2 => Precorrin 3A. S-Adenosyl-L-methionine + Precorrin 2 <=> S-Adenosyl-L-homocysteine + Precorrin 3A + H+ (R03948, EC 2.1.1.130). Catalysed by precorrin-2 C20-methyltransferase / precorrin-3B C17-methyltransferase: HYG77_01765.
Precorrin 3A => Precorrin 3B. Precorrin 3A + Oxygen + NADH + H+ <=> Precorrin 3B + NAD+ + H2O (R05217, EC 1.14.13.83). Catalysed by precorrin-3B synthase: cobG (HYG77_01755).
Precorrin 3B => Precorrin 4. S-Adenosyl-L-methionine + Precorrin 3B <=> S-Adenosyl-L-homocysteine + Precorrin 4 (R05180, EC 2.1.1.131). Catalysed by precorrin-2 C20-methyltransferase / precorrin-3B C17-methyltransferase: HYG77_01765.
Precorrin 4 => Precorrin 5. S-Adenosyl-L-methionine + Precorrin 4 <=> S-Adenosyl-L-homocysteine + Precorrin 5 (R05181, EC 2.1.1.133). Catalysed by precorrin-4/cobalt-precorrin-4 C11-methyltransferase: cobM.
Precorrin 6Y => Precorrin 8X. 2 S-Adenosyl-L-methionine + Precorrin 6Y <=> 2 S-Adenosyl-L-homocysteine + Precorrin 8X + CO2 (R05149, EC 2.1.1.132). Catalysed by precorrin-6B C5,15-methyltransferase / cobalt-precorrin-6B C5,C15-methyltransferase: cbiE.
L-Glutamate => L-Glutamyl-tRNA(Glu). tRNA(Glu) + L-Glutamate + ATP <=> L-Glutamyl-tRNA(Glu) + Diphosphate + AMP (R05578, EC 6.1.1.17). Catalysed by glutamyl-tRNA synthetase: gluQRS (HYG77_13115), HYG77_28765.
Uroporphyrinogen III => Coproporphyrinogen III. Uroporphyrinogen III <=> Coproporphyrinogen III + 4 CO2 (R03197, EC 4.1.1.37). Catalysed by uroporphyrinogen decarboxylase: hemE (HYG77_30010).
Cob(I)yrinate a,c diamide => Adenosyl cobyrinate a,c diamide. Cob(I)yrinate a,c diamide + ATP <=> Adenosyl cobyrinate a,c diamide + Triphosphate (R05220, EC 2.5.1.17). Catalysed by cob(I)alamin adenosyltransferase: cobO.
Uroporphyrinogen I => Coproporphyrinogen I. Uroporphyrinogen I <=> Coproporphyrinogen I + 4 CO2 (R04972, EC 4.1.1.37). Catalysed by uroporphyrinogen decarboxylase: hemE.
Fe2+ => Fe3+. Oxygen + 4 Fe2+ + 4 H+ <=> 4 Fe3+ + 2 H2O (R00078, EC 1.16.3.1). Catalysed by bacterioferritin: bfr (HYG77_13805); multicopper oxidase: HYG77_34580.
Cob(I)alamin => Cobamide coenzyme. ATP + Cob(I)alamin <=> Triphosphate + Cobamide coenzyme (R01492, EC 2.5.1.17). Catalysed by cob(I)alamin adenosyltransferase: cobO.
Cobinamide => Adenosyl cobinamide. ATP + Cobinamide <=> Triphosphate + Adenosyl cobinamide (R07268, EC 2.5.1.17). Catalysed by cob(I)alamin adenosyltransferase: cobO.

Modules complete in this genome:
Cobalamin biosynthesis, cobyrinate a,c-diamide => cobalamin (M00122)
